# De Novo Triacylglycerol Biosynthesis TG(22:2(13Z,16Z)/22:0/18:3(9Z,12Z,15Z)) (SMP0025023, PW025898)

Organism: Homo sapiens
Category: Metabolic

## Summary
A triglyceride (TG, triacylglycerol, TAG, or triacylglyceride) is an ester derived from glycerol and three fatty acids. Triglycerides are the main constituents of body fat in humans and other animals, as well as vegetable fat. They are also present in the blood to enable the bidirectional transference of adipose fat and blood glucose from the liver, and are a major component of human skin oils. (Wikipedia) De novo biosynthesis of triglycerides is also known as the phosphatidic acid pathway, and it is mainly associated with the liver and adipose tissue. All membrane-localized enzymes are coloured dark green in the image. First, dihydroxyacetone phosphate (or glycerone phosphate) from glycolysis is used by the cytosolic enzyme glycerol-3-phosphate dehydrogenase [NAD(+)] to synthesize sn-glycerol 3-phosphate. Second, the mitochondrial outer membrane enzyme glycerol-3-phosphate acyltransferase esterifies an acyl-group to the sn-1 position of sn-glycerol 3-phosphate to form 1-acyl-sn-glycerol 3-phosphate (lysophosphatidic acid or LPA). The next three steps are localized to the endoplasmic reticulum membrane. The enzyme 1-acyl-sn-glycerol-3-phosphate acyltransferase converts LPA into phosphatidic acid (1,2-diacyl-sn-glycerol 3-phosphate) by esterifying an acyl-group to the sn-2 position of the glycerol backbone. Next, magnesium-dependent phosphatidate phosphatase catalyzes the conversion of phosphatidic acid into diacylglycerol. Last, the enzyme diacylglycerol O-acyltransferase synthesizes triacylglycerol from diacylglycerol and a fatty acyl-CoA.

## Steps
1. NADH + Dihydroxyacetone phosphate + Hydrogen Ion => NAD + Glycerol 3-phosphate; catalyst: Glycerol-3-phosphate dehydrogenase [NAD(+)], cytoplasmic (GPD1)
2. Docosadienoyl-CoA + Glycerol 3-phosphate => Coenzyme A + LPA(22:2(13Z,16Z)/0:0); catalyst: Glycerol-3-phosphate acyltransferase 1, mitochondrial (GPAM)
3. LPA(22:2(13Z,16Z)/0:0) + Docosanoyl-CoA => Coenzyme A + PA(22:2(13Z,16Z)/22:0); catalyst: 1-acyl-sn-glycerol-3-phosphate acyltransferase alpha (AGPAT1)
4. Water + PA(22:2(13Z,16Z)/22:0) => DG(22:2(13Z,16Z)/22:0/0:0) + Phosphate; catalyst: Phosphatidate phosphatase LPIN1 (LPIN1)
5. alpha-Linolenoyl-CoA + DG(22:2(13Z,16Z)/22:0/0:0) => Coenzyme A + TG(22:2(13Z,16Z)/22:0/18:3(9Z,12Z,15Z)); catalyst: Diacylglycerol O-acyltransferase 1 (DGAT1)

## Linked pathways
Glycolysis via Dihydroxyacetone phosphate

## Proteins
Glycerol-3-phosphate acyltransferase 1, mitochondrial (GPAM, Q9HCL2); Glycerol-3-phosphate dehydrogenase [NAD(+)], cytoplasmic (GPD1, P21695); 1-acyl-sn-glycerol-3-phosphate acyltransferase alpha (AGPAT1, Q99943); Diacylglycerol O-acyltransferase 1 (DGAT1, O75907); Phosphatidate phosphatase LPIN1 (LPIN1, Q14693)

## Metabolites
Coenzyme A; DG(22:2(13Z,16Z)/22:0/0:0); Dihydroxyacetone phosphate; Docosadienoyl-CoA; Docosanoyl-CoA; Glycerol 3-phosphate; Hydrogen Ion; LPA(22:2(13Z,16Z)/0:0); NAD; NADH; PA(22:2(13Z,16Z)/22:0); Phosphate; TG(22:2(13Z,16Z)/22:0/18:3(9Z,12Z,15Z)); Water; alpha-Linolenoyl-CoA

## References
PMID 18238778, PMID 21873652, PMID 16214399, PMID 8944226, PMID 24549054, PMID 7772607, PMID 14702039, PMID 17974005